One subsystem of 1167_or_mb1_mdr_rdr_dp_mb2_lib_bz_fix (JorgeAEP/JorgeEspejel_MasterThesis), a genome-scale metabolic model of an organism or community that the file does not name: 10 reactions and 12 genes.
The model file names no subsystems; reactions are grouped by the subsystem or pathway that their identifiers have in BiGG, VMH, KEGG or MetaCyc, so a group may be only a fragment of its pathway.

1. AAAN
   Acetaldehyde + Acetyl-CoA + H+ + NADH <-> S-acetoin + CoA + NAD+  (cytosol)
   Genes: BDLOJB_02976

2. 3-HYDROXYBUTYRATE-DEHYDROGENASE-RXN, EC 1.1.1.30
   (R)-3-Hydroxybutanoate + NAD+ <-> Acetoacetate + H+ + NADH  (cytosol)
   Genes: BDLOJB_01478

3. Butanol synthase, EC 1.1.1.-
   Butanal + H+ + NADH <-> 1-Butanol + NAD+  (cytosol)
   Genes: BDLOJB_01595 or BDLOJB_01886 or BDLOJB_02334

4. Butanol synthase (NADPH), EC 1.1.1.-, 1.1.1.1, 1.1.1.188, 1.1.1.2, 1.1.1.21
   Butanal + H+ + NADPH -> 1-Butanol + NADP+  (cytosol)

5. HCO3 equilibration reaction, EC 4.2.1.1
   CO2 + H2O <-> H+ + Bicarbonate  (cytosol)
   Genes: BDLOJB_01049 or BDLOJB_01050 (can also be spontaneous)

6. T2ECR
   Crotonoyl-CoA + H+ + NADPH -> Butanoyl-CoA + NADP+  (cytosol)
   Genes: BDLOJB_01935 or BDLOJB_03523

7. Acetoin dehydrogenase, EC 1.1.1.303
   R Acetoin + NAD+ -> Diacetyl + H+ + NADH  (cytosol)
   Genes: BDLOJB_00497 or BDLOJB_01179

8. ACTD_1
   Diacetyl + NADH + H+ -> R Acetoin + NAD+  (cytosol)
   Genes: BDLOJB_04902

9. Acetoin dehydrogenase
   R Acetoin + NADP+ -> Diacetyl + H+ + NADPH  (cytosol)
   Genes: BDLOJB_00497

10. SAOR
   Diacetyl + NADH + H+ -> S-acetoin + NAD+  (cytosol)
   Genes: BDLOJB_04902

Subsystem: Butanoate metabolism